iNmo686_input (zoey-rw/soil_microbe_GEMs): Methane metabolism
Organism: an organism or community that the file does not name
3 reactions and 4 genes.
The model file names no subsystems; reactions are grouped by the subsystem or pathway that their identifiers have in BiGG, VMH, KEGG or MetaCyc, so a group may be only a fragment of its pathway.

1. ATP:D-fructose-6-phosphate 1-phosphotransferase, EC 2.7.1.11
   ATP + D-fructose-6-phosphate → ADP + H+ + D-fructose-1,6-bisphosphate  (cytosol)
   Genes: NITMOv2_RS04880 or NITMOv2_RS17530

2. D-Fructose-1,6-bisphosphate 1-phosphohydrolase, EC 3.1.3.11
   H2O + D-fructose-1,6-bisphosphate ⇌ Phosphate + D-fructose-6-phosphate  (cytosol)
   Genes: NITMOv2_RS15945

3. D-Fructose-1,6-bisphosphate D-glyceraldehyde-3-phosphate-lyase, EC 4.1.2.13
   D-fructose-1,6-bisphosphate ⇌ Glycerone-phosphate + Glyceraldehyde3-phosphate  (cytosol)
   Genes: NITMOv2_RS15940

Genes: NITMOv2_RS04880, NITMOv2_RS17530, NITMOv2_RS15945, NITMOv2_RS15940